One subsystem of 28110.68 (emmamglass/ProbioticsAndWomensHealth), a genome-scale metabolic model of Francisella philomiragia: 12 reactions and 14 genes.
The model file names no subsystems; reactions are grouped by the subsystem or pathway that their identifiers have in BiGG, VMH, KEGG or MetaCyc, so a group may be only a fragment of its pathway.
Identifiers like fph:Fphi_0970 are KEGG genes, often of other species, which seem to stand in for this genome's matching genes.

reaction | equation | compartment | EC | gene rule | PMID
Complex_II | Succinate + Q ⇌ Fumarate + QH2 | cytosol | 1.3.5.1 | fph:Fphi_0970 or fpt:BZ13_1058 or fpt:BZ13_1060 or fph:Fphi_0972 | -
Fumarate Hydratase | L-Malate ⇌ H2O + Fumarate | cytosol | 4.2.1.2 | fpm:LA56_1688 or fph:Fphi_0604 | -
Succinate Thiokinase | ATP + CoA + Succinate ⇌ Succinyl-CoA + ADP + Phosphate | cytosol | 6.2.1.5 | fph:Fphi_0246 or fpz:LA55_602 | -
2-oxoacid dehydrogenase family protein | Succinyl-CoA + Dihydrolipoamide-E ⇌ S-Succinyldihydrolipoamide-E + CoA | cytosol | 2.3.1.61 | fph:Fphi_0974 | -
2-oxoglutarate dehydrogenase E1 component, putative / oxoglutarate decarboxylase, putative / alpha-ketoglutaric dehydrogenase, putative | 3-Carboxy-1-hydroxypropyl-ThPP + Enzyme N6-(lipoyl)lysine ⇌ TPP + S-Succinyldihydrolipoamide-E | cytosol | 1.2.4.2 | fph:Fphi_0973 | -
2-Oxoglutarate Dehydrogenase E1 Component, Putative / Oxoglutarate Decarboxylase, Putative / Alpha-Ketoglutaric Dehydrogenase, Putative | 2-Oxoglutarate + TPP + H+ → 3-Carboxy-1-hydroxypropyl-ThPP + CO2 | cytosol | 1.2.4.2 | fph:Fphi_0973 | -
Malate Dehydrogenase (Nad) | NAD + L-Malate ⇌ NADH + Oxaloacetate + H+ | cytosol | 1.1.1.299, 1.1.1.37 | fpt:BZ13_371 | -
Citrate Synthase | H2O + Acetyl-CoA + Oxaloacetate → CoA + H+ + Citrate | cytosol | 2.3.3.1, 2.3.3.16, 2.3.3.3 | fpt:BZ13_1061 | -
Aconitate Hydratase | Citrate ⇌ H2O + cis-Aconitate | cytosol | 4.2.1.3, 4.2.1.4 | fpm:LA56_1190 | -
Aconitate Hydratase, Cytoplasmic, Putative / Citrate Hydro-Lyase/Aconitase, Putative | cis-Aconitate + H2O ⇌ Isocitrate | cytosol | 4.2.1.3 | fpm:LA56_1190 | -
Isocitrate:Nadp+ Oxidoreductase | NADP + Isocitrate ⇌ NADPH + H+ + Oxalosuccinate | cytosol | 1.1.1.42 | fph:Fphi_1241 | -
IDH (ambiguous) | Oxalosuccinate + H+ → CO2 + 2-Oxoglutarate | cytosol | 1.1.1.42, 4.1.1.- | fph:Fphi_1241 | -

Subsystem: Citrate cycle (TCA cycle)